Benzoate degradation in Acinetobacter baumannii Naval 78
Subsystem of AGORA2 Acinetobacter baumannii Naval 78, a genome-scale metabolic model of Acinetobacter baumannii Naval 78, version 2.01. It holds 11 reactions and 18 genes.

1. 2-Oxo-2,5-dihydrofuran-5-acetate delta3-delat2-isomerase, EC 5.3.3.4
   Muconolactone <-> 5-Oxo-4,5-dihydrofuran-2-acetate  (cytosol)
   Genes: ACINNAV78_RS23605

2. 3-oxoadipate enol-lactone hydrolase, EC 3.1.1.24
   5-Oxo-4,5-dihydrofuran-2-acetate + Water -> 3-Oxoadipate + proton  (cytosol)
   Genes: ACINNAV78_RS05220 or ACINNAV78_RS05400

3. protocatechuate 3,4-dioxygenase, EC 1.13.11.3
   Protocatechuate + O2 -> 3-Carboxy-cis,cis-muconate + 2 proton  (cytosol)
   Genes: ACINNAV78_RS05380 or ACINNAV78_RS05385

4. 2-Carboxy-2,5-dihydro-5-oxofuran-2-acetate lyase (decyclizing), EC 5.5.1.2
   2-Carboxy-2,5-dihydro-5-oxofuran-2-acetate <-> 3-Carboxy-cis,cis-muconate + proton  (cytosol)
   Genes: ACINNAV78_RS05405

5. 3-oxoadipyl-CoA thiolase, EC 2.3.1.174
   Coenzyme A + 3-Oxoadipyl-CoA -> Acetyl-CoA + Succinyl-CoA  (cytosol)

6. benzoate 1,2-dioxygenase, EC 1.14.12.10
   benzoate + proton + Nicotinamide adenine dinucleotide - reduced + O2 -> cis-1,2-dihydroxycyclohexa-3,5-diene-1-carboxylate + Nicotinamide adenine dinucleotide  (cytosol)
   Genes: (ACINNAV78_RS15290 or ACINNAV78_RS06460) or (ACINNAV78_RS06455 or ACINNAV78_RS15285 or ACINNAV78_RS05270)

7. 1,2-dihydrodihydroxybenzoate dehydrogenase, EC 1.3.1.25
   cis-1,2-dihydroxycyclohexa-3,5-diene-1-carboxylate + Nicotinamide adenine dinucleotide -> Catechol + Carbon dioxide + proton + Nicotinamide adenine dinucleotide - reduced  (cytosol)
   Genes: ACINNAV78_RS06470

8. catechol 1,2-dioxygenase, EC 1.13.11.1
   Catechol + O2 -> cis,cis-Muconate + proton  (cytosol)
   Genes: ACINNAV78_RS23610

9. muconate cycloisomerase, EC 5.5.1.1
   cis,cis-Muconate + proton <-> mucolactone  (cytosol)
   Genes: ACINNAV78_RS23600 or ACINNAV78_RS16150

10. Benzoate 1,2-dioxygenase, NADP, EC 1.14.12.10
   benzoate + proton + Nicotinamide adenine dinucleotide phosphate - reduced + O2 -> cis-1,2-dihydroxycyclohexa-3,5-diene-1-carboxylate + Nicotinamide adenine dinucleotide phosphate  (cytosol)
   Genes: (ACINNAV78_RS15290 or ACINNAV78_RS06460) or (ACINNAV78_RS06455 or ACINNAV78_RS15285 or ACINNAV78_RS05270)

11. 4-carboxymuconolactone decarboxylase, EC 4.1.1.44
   2-Carboxy-2,5-dihydro-5-oxofuran-2-acetate + proton -> 5-Oxo-4,5-dihydrofuran-2-acetate + Carbon dioxide  (cytosol)
   Genes: ACINNAV78_RS10190 or ACINNAV78_RS22890 or ACINNAV78_RS05390

Genes: ACINNAV78_RS23605, ACINNAV78_RS05380, ACINNAV78_RS05385, ACINNAV78_RS15290, ACINNAV78_RS06460, ACINNAV78_RS06455, ACINNAV78_RS15285, ACINNAV78_RS05270, ACINNAV78_RS06470, ACINNAV78_RS23610, ACINNAV78_RS10190, ACINNAV78_RS22890, ACINNAV78_RS05390, ACINNAV78_RS23600, ACINNAV78_RS16150, ACINNAV78_RS05220, ACINNAV78_RS05400, ACINNAV78_RS05405